Nucleotide sugar metabolism in Escherichia coli MP021561 3
Subsystem of AGORA2 Escherichia coli MP021561 3, a genome-scale metabolic model of Escherichia coli MP021561 3, version 2.01. It holds 6 reactions and 11 genes.

1. GTP:alpha-D-glucose-1-phosphate guanylyltransferase (AGPGT)
   D-Glucose 1-phosphate + GTP + H+ => GDP-glucose + Diphosphate  (cytosol)
   Genes: ECMP0215613_RS07780 or WP_000011590.1

2. CDP-3,6-dideoxy-D-glucose 2-epimerase (DDOGE)
   CDP-3,6-dideoxy-D-glucose <=> CDP-3,6-dideoxy-D-mannose  (cytosol)
   Genes: WP_000866670.1 or ECMP0215613_RS23605

3. ADP:glucose-1-phosphate adenylyltransferase (G1PAT)
   ADP + D-Glucose 1-phosphate + H+ <=> ADP alpha-D-glucoside(2-) + phosphate  (cytosol)
   Genes: WP_001090346.1

4. Glucose-1-Phosphate Thymidylyltransferase (G1PTT), EC 2.7.7.24
   dTTP + D-Glucose 1-phosphate + H+ => dTDP-glucose(2-) + Diphosphate  (cytosol)
   Genes: ECMP0215613_RS23620 or ECMP0215613_RS04845
   MetaNetX MNXR69063

5. DTDPglucose 4, 6-Dehydratase (TDPGDH), EC 4.2.1.46
   dTDP-glucose(2-) => dTDP-4-dehydro-6-deoxy-alpha-D-glucose(2-) + H2O  (cytosol)
   Genes: ECMP0215613_RS23615 or WP_001226604.1
   MetaNetX MNXR5009

6. ATP:D-ribose-5-phosphate 1-phosphotransferase (R5PPT)
   ATP + alpha-D-Ribose 5-phosphate <=> ADP + H+ + D-Ribose 1,5-bisphosphate  (cytosol)
   Genes: WP_000068079.1 or ECMP0215613_RS09920

Genes: ECMP0215613_RS07780, WP_000011590.1, WP_000866670.1, ECMP0215613_RS23605, WP_001090346.1, ECMP0215613_RS23620, ECMP0215613_RS04845, WP_000068079.1, ECMP0215613_RS09920, ECMP0215613_RS23615, WP_001226604.1